Cardiolipin Biosynthesis CL(a-13:0/i-15:0/21:0/22:0) (SMP0507073, PW533238)

Organism: Mus musculus
Category: Metabolite Pathway / Metabolic
Propagated by homology from PW406513

Reactions among these elements
1. Dihydroxyacetone phosphate + NADH => Glycerol 3-phosphate + NAD; catalyst: Glycerol-3-phosphate dehydrogenase [NAD(+)], cytoplasmic (Gpd1)
2. Anteisotridecanoyl-CoA + Glycerol 3-phosphate => Coenzyme A + LysoPA(a-13:0/0:0); catalyst: Glycerol-3-phosphate acyltransferase
3. LysoPA(a-13:0/0:0) + Isopentadecanoyl-CoA => PA(a-13:0/i-15:0) + Coenzyme A; catalyst: 1-Acyl-sn-glycerol-3-phosphate acyltransferase epsilon
4. Cytidine triphosphate + PA(a-13:0/i-15:0) => Pyrophosphate + CDP-DG(a-13:0/i-15:0); catalyst: Phosphatidate cytidylyltransferase 2
5. CDP-DG(a-13:0/i-15:0) + Glycerol 3-phosphate => PGP(a-13:0/i-15:0) + Cytidine monophosphate; catalyst: CDP-diacylglycerol--glycerol-3-phosphate 3-phosphatidyltransferase, mitochondrial

Proteins
Glycerol-3-phosphate dehydrogenase [NAD(+)], cytoplasmic (Gpd1, P13707); Glycerol-3-phosphate dehydrogenase [NAD(+)], cytoplasmic (Gpd1, Q5DTS5); 1-Acyl-sn-glycerol-3-phosphate acyltransferase epsilon (Agpat5, Q9D1E8); 1-acyl-sn-glycerol-3-phosphate acyltransferase epsilon (Agpat5, Q8CGN6); Phosphatidate cytidylyltransferase 2 (Cds2, Q99L43); Phosphatidate cytidylyltransferase 2 (Cds2, Q6NSU1); CDP-diacylglycerol--glycerol-3-phosphate 3-phosphatidyltransferase, mitochondrial (Pgs1, Q8BHF7); CDP-diacylglycerol--glycerol-3-phosphate 3-phosphatidyltransferase, mitochondrial (Pgs1, Q8R4R7); Phosphatidylglycerophosphatase and protein-tyrosine phosphatase 1 (Ptpmt1, Q66GT5); Phosphatidylglycerophosphatase and protein-tyrosine phosphatase 1 (Ptpmt1, Q9D622); Glycerol-3-phosphate acyltransferase; Cardiolipin synthase

Genes in the diagram
Gpam, Crls1

Metabolites
Anteisotridecanoyl-CoA; CDP-DG(a-13:0/i-15:0); Coenzyme A; Cytidine monophosphate; Cytidine triphosphate; Dihydroxyacetone phosphate; Glycerol 3-phosphate; Hydrogen Ion; Isopentadecanoyl-CoA; LysoPA(a-13:0/0:0); NAD; NADH; PA(a-13:0/i-15:0); PG(16:0/16:0); PGP(a-13:0/i-15:0); Phosphate; Pyrophosphate; Water

Summary
Cardiolipin (CL) is an important component of the inner mitochondrial membrane where it constitutes about 20% of the total lipid composition. It is essential for the optimal function of numerous enzymes that are involved in mitochondrial energy metabolism (Wikipedia). Cardiolipin biosynthesis occurs mainly in the mitochondria, but there also exists an alternative synthesis route for CDP-diacylglycerol that takes place in the endoplasmic reticulum. This second route may supplement this pathway. All membrane-localized enzymes are coloured dark green in the image. First, dihydroxyacetone phosphate (or glycerone phosphate) from glycolysis is used by the cytosolic enzyme glycerol-3-phosphate dehydrogenase [NAD(+)] to synthesize sn-glycerol 3-phosphate. Second, the mitochondrial outer membrane enzyme glycerol-3-phosphate acyltransferase esterifies an acyl-group to the sn-1 position of sn-glycerol 3-phosphate to form 1-acyl-sn-glycerol 3-phosphate (lysophosphatidic acid or LPA). Third, the enzyme 1-acyl-sn-glycerol-3-phosphate acyltransferase converts LPA into phosphatidic acid (PA or 1,2-diacyl-sn-glycerol 3-phosphate) by esterifying an acyl-group to the sn-2 position of the glycerol backbone. PA is then transferred to the inner mitochondrial membrane to continue cardiolipin synthesis. Fourth, magnesium-dependent phosphatidate cytidylyltransferase catalyzes the conversion of PA into CDP-diacylglycerol. Fifth, CDP-diacylglycerol--glycerol-3-phosphate 3-phosphatidyltransferase synthesizes phosphatidylglycerophosphate (PGP). Sixth, phosphatidylglycerophosphatase and protein-tyrosine phosphatase dephosphorylates PGP to form phosphatidylglycerol (PG). Last, cardiolipin synthase catalyzes the synthesis of cardiolipin by transferring a phosphatidyl group from a second CDP-diacylglycerol to PG. It requires a divalent metal cation cofactor.

References
PMID 3027100, PMID 3755721, PMID 3015943, PMID 1721057, PMID 16682971, PMID 16141072